Annotated_Hydrocow_Kbase (AzizBenA/iABA974_SoF1_GEM): Exchange and demand reactions
Organism: an organism or community that the file does not name
98 reactions.

Boundary reactions, extracellular space, both ways: Na+; Cys-Gly; Sulfate; Deoxyadenosine; Mn2+; L-Lysine; Uridine; Taurine; Putrescine; Isethionate; Cbl; L-Proline; Ca2+; K+; Cu2+; methanesulfonate; Succinate; H2S; Adenosine; Inosine; Hg2+; Cl-; Phosphate; L-Serine; O2; Glycine; Urea; Phosphonate; Cytidine; L-Leucine; L-Isoleucine; butanesulfonate; Thymidine; Acetaldehyde; Adenine; fe3; Ethanol; Mg; Arsenite; (R)-1,2-Propanediol; Ni2+; Pyruvate; Ala-Ala; Molybdate; Sulfoacetate; Maltose; ethanesulfonate; Tetrathionate; Fe-enterochlin; Folate; Calomide; Glycerol-3-phosphate; Guanosine; H+; Palmitate; CO2; ocdca; Acetate; L-Cysteate; L-Glutamate; Heme; (R)-3-Hydroxybutanoate; H2O; L-Methionine; H2; Vitamin B12r; Vitamin B12; Spermidine; Myristic acid; Cd2+; L-Alanine; Co2+; Fumarate; Pb; D-Lactate; Sulfite; H2S2O3; Arsenate; hexanesulfonate; D-Alanine; L-Cysteine; Ciliatine; Methane; NH3; Zn2+; Formate; L-Threonine; L-Valine; MOPS; Enterobactin; L-Inositol; BIOT; 4-Hydroxybenzoate; L-Glutamine; Pyridoxal; N2.

Boundary reactions, cytosol, leaves the system: S-Adenosyl-4-methylthio-2-oxobutanoate; Biomass.